386585.154 (emmamglass/ProbioticsAndWomensHealth): Sphingolipid metabolism
Organism: Escherichia coli O157:H7 str. Sakai
3 reactions and 10 genes.
The model file names no subsystems; reactions are grouped by the subsystem or pathway that their identifiers have in BiGG, VMH, KEGG or MetaCyc, so a group may be only a fragment of its pathway.
The model names genes by KEGG entries, such as sur:STAUR_1759. These are probably homologs, not this organism's own genes.

- LacCer + H2O <=> alpha-D-Galactose + Glucocerebroside in the cytosol. R06099 (EC 3.2.1.23), encoded by sur:STAUR_1759 or ece:Z0440.
- Sulfatide + H2O <=> Cerebroside + Sulfate + H+ in the cytosol. Sulfatide sulfohydrolase (EC 3.1.6.1, 3.1.6.8), encoded by pcay:FRD00_07775 or vir:X953_15095 or hrr:HZS55_14625 or plw:D5F53_27840 or lrs:PX52LOC_01051 or gim:F1728_19830 or cpe:CPE0231.
- Digalactosylceramide + H2O <=> beta D-Galactose + Cerebroside in the cytosol. Digalactosylceramide galactohydrolase (EC 3.2.1.22), encoded by ecs:ECs5101.

Genes: sur:STAUR_1759, ece:Z0440, pcay:FRD00_07775, vir:X953_15095, hrr:HZS55_14625, plw:D5F53_27840, lrs:PX52LOC_01051, gim:F1728_19830, cpe:CPE0231, ecs:ECs5101